# Phosphatidylethanolamine Biosynthesis PE(18:2(9Z,12Z)/18:3(9Z,12Z,15Z)) (SMP0015297, PW016169)

Organism: Homo sapiens
Category: Metabolite Pathway / Metabolic

## Description
Phosphatidylethanolamines (PE) are a class of phospholipids that incorporate a phosphoric acid headgroup into a diacylglycerol backbone. They are the second most abundant phospholipid in eukaryotic cell membranes, and contrary to phosphatidylcholine, it is concentrated with phosphatidylserine in the cell membrane's inner leaflet. In Homo sapiens, there exist two phosphatidylethanolamine biosynthesis pathways. In the visualization, all enzymes that are dark green in colour are membrane-localized. The first pathway synthesizes phosphatidylethanolamine from ethanolamine via the Kennedy pathway. First, the cytosol-localized enzyme choline/ethanolamine kinase catalyzes the conversion of choline into phosphocholine. Second, choline-phosphate cytidylyltransferase, localized to the endoplasmic reticulum membrane, catalyzes the conversion of phosphocholine to CDP-choline. Last, choline/ethanolaminephosphotransferase catalyzes phosphatidylcholine biosynthesis from CDP-choline. It requires either magnesium or manganese ions as cofactors. Phosphatidylethanolamine is also synthesized from phosphatidylserine at the mitochondrial inner membrane by phosphatidylserine decarboxylase. Phosphatidylserine, itself, is synthesized using a base-exchange reaction with phosphatidylcholine. This reaction is catalyzed by phosphatidylserine synthase which is located in the endoplasmic reticulum membrane.

## Reactions and transport
1. Ethanolamine + Adenosine triphosphate => Adenosine diphosphate + Hydrogen Ion + O-Phosphoethanolamine; catalyst: Choline kinase alpha (CHKA); EC 2.7.1.82
2. Cytidine triphosphate + O-Phosphoethanolamine => CDP-Ethanolamine + Pyrophosphate; catalyst: Ethanolamine-phosphate cytidylyltransferase (PCYT2); EC 2.7.7.14
3. CDP-Ethanolamine + DG(18:2(9Z,12Z)/18:3(9Z,12Z,15Z)/0:0) => Cytidine monophosphate + PE(18:2(9Z,12Z)/18:3(9Z,12Z,15Z)); catalyst: Choline/ethanolaminephosphotransferase 1 (CEPT1)
4. PC(18:2(9Z,12Z)/18:3(9Z,12Z,15Z)) + L-Serine => PS(18:2(9Z,12Z)/18:3(9Z,12Z,15Z)) + Choline; catalyst: Phosphatidylserine synthase 1 (PTDSS1); EC 2.7.8.-
5. PS(18:2(9Z,12Z)/18:3(9Z,12Z,15Z)) => PE(18:2(9Z,12Z)/18:3(9Z,12Z,15Z)) + Carbon dioxide; catalyst: Phosphatidylserine decarboxylase proenzyme (PISD)

## Linked pathways
Phosphatidylcholine Biosynthesis via PC(18:2(9Z,12Z)/18:3(9Z,12Z,15Z))

## Proteins
Phosphatidylserine synthase 1 (PTDSS1, P48651); Phosphatidylserine decarboxylase proenzyme (PISD, Q9UG56); Ethanolamine-phosphate cytidylyltransferase (PCYT2, Q99447); Choline/ethanolaminephosphotransferase 1 (CEPT1, Q9Y6K0); Choline kinase alpha (CHKA, P35790)

## Metabolites
Adenosine diphosphate; Adenosine triphosphate; CDP-Ethanolamine; Carbon dioxide; Choline; Cytidine monophosphate; Cytidine triphosphate; DG(18:2(9Z,12Z)/18:3(9Z,12Z,15Z)/0:0); Ethanolamine; Hydrogen Ion; L-Serine; O-Phosphoethanolamine; PC(18:2(9Z,12Z)/18:3(9Z,12Z,15Z)); PE(18:2(9Z,12Z)/18:3(9Z,12Z,15Z)); PS(18:2(9Z,12Z)/18:3(9Z,12Z,15Z)); Pyrophosphate

## References
PMID 22791820, PMID 10893425, PMID 19915674, PMID 1618328, PMID 16554811, PMID 15489334, PMID 9083101, PMID 14702039